NAD phosphorylation and dephosphorylation in Bifidobacterium adolescentis
Subsystem of protein (wtscott31/megasphaera-mjr8396c-gem), a genome-scale metabolic model of Bifidobacterium adolescentis. It holds 15 reactions and 6 genes.

1. ATP:NAD+ 2'-phosphotransferase, EC 2.7.1.23
   ATP + NAD -> H+ + ADP + NADP  (cytosol)
   Genes: WP_011743267.1

2. NADPH:NAD+ oxidoreductase (B-specific), EC 7.1.1.1
   NAD + NADPH <-> NADP + NADH  (cytosol)
   Genes: WP_003809448.1 and WP_035011071.1

3. NADP+ 2'-phosphohydrolase, EC 3.1.3.2, 3.1.3.1
   H2O + NADP -> Phosphate + NAD  (cytosol)
   Genes: WP_034984477.1 or WP_034984718.1 or WP_038444132.1

4. Riboflavin-5-phosphate phosphohydrolase (acid optimum), EC 3.1.3.2, 3.1.3.1
   H2O + FMN -> Phosphate + Riboflavin  (cytosol)
   Genes: WP_034984477.1 or WP_034984718.1 or WP_038444132.1

5. Glycerone phosphate phosphohydrolase (alkaline optimum), EC 3.1.3.2, 3.1.3.1
   H2O + Glycerone-phosphate -> Phosphate + Glycerone  (cytosol)
   Genes: WP_034984477.1 or WP_034984718.1 or WP_038444132.1

6. thiamin monophosphate phosphohydrolase, EC 3.1.3.2, 3.1.3.1
   H2O + Thiamine phosphate -> Phosphate + Thiamin  (cytosol)
   Genes: WP_034984477.1 or WP_034984718.1 or WP_038444132.1

7. 4-Nitrophenyl phosphate phosphohydrolase, EC 3.1.3.2, 3.1.3.1
   H2O + 4-Nitrophenyl phosphate -> Phosphate + PNP  (cytosol)
   Genes: WP_034984477.1 or WP_034984718.1 or WP_038444132.1

8. 2-Amino-4-hydroxy-6-(erythro-1,2,3-trihydroxypropyl) dihydropteridine triphosphate phosphohydrolase (alkaline optimum), EC 3.1.3.2, 3.1.3.1
   3 H2O + 7,8-Dihydroneopterin 3'-triphosphate -> 3 Phosphate + 2 H+ + Dihydroneopterin  (cytosol)
   Genes: WP_034984477.1 or WP_034984718.1 or WP_038444132.1

9. NAD(P) transhydrogenase (periplasm), EC 7.1.1.1
   NADP [cytosol] + NADH [cytosol] + 2 H+ [extracellular space] -> 2 H+ [cytosol] + NAD [cytosol] + NADPH [cytosol]
   Genes: WP_003809448.1 and WP_035011071.1

10. NAD kinase (GTP), EC 2.7.1.23
   NAD + GTP -> H+ + NADP + GDP  (cytosol)
   Genes: WP_011743267.1

11. NAD kinase (dATP), EC 2.7.1.23
   NAD + dATP -> H+ + NADP + dADP  (cytosol)
   Genes: WP_011743267.1

12. NAD kinase (dGTP), EC 2.7.1.23
   NAD + dGTP -> H+ + NADP + dGDP  (cytosol)
   Genes: WP_011743267.1

13. NAD kinase (dCTP), EC 2.7.1.23
   NAD + dCTP -> H+ + NADP + dCDP  (cytosol)
   Genes: WP_011743267.1

14. NAD kinase (dTTP), EC 2.7.1.23
   NAD + TTP -> H+ + NADP + dTDP  (cytosol)
   Genes: WP_011743267.1

15. alkaline phosphatase, EC 3.1.3.2, 3.1.3.1
   H2O + ethylphosphate -> Phosphate + Ethanol  (cytosol)
   Genes: WP_034984477.1 or WP_034984718.1 or WP_038444132.1

Genes: WP_011743267.1, WP_003809448.1, WP_035011071.1, WP_034984477.1, WP_034984718.1, WP_038444132.1